KBase model GCF_000021865.1: Lysine biosynthesis
Organism: Rhodobacter capsulatus SB 1003
9 reactions and 6 genes.
The model file names no subsystems; reactions are grouped by the subsystem or pathway that their identifiers have in BiGG, VMH, KEGG or MetaCyc, so a group may be only a fragment of its pathway.

1. rxn03012, EC 3.5.99.-
   L-2-Amino-6-oxopimelate => H2O + H+ + tetrahydrodipicolinate  (cytosol)

2. Succinyl-CoA:2,3,4,5-tetrahydropyridine-2,6-dicarboxylate N-succinyltransferase, EC 2.3.1.117
   CoA + N-Succinyl-L-2-amino-6-oxopimelate => H2O + Succinyl-CoA + tetrahydrodipicolinate  (cytosol)
   Genes: dapD

3. acetyl-CoA:2-oxoglutarate C-acetyltransferase (thioester-hydrolysing, carboxymethyl forming), EC 2.3.3.14, 4.1.3.21
   H2O + Acetyl-CoA + 2-Oxoglutarate => CoA + H+ + Homocitrate  (cytosol)
   Genes: nifV

4. N-Succinyl-LL-2,6-diaminoheptanedioate amidohydrolase, EC 3.5.1.18
   H2O + N-Succinyl-L-2,6-diaminopimelate <=> Succinate + LL-2,6-Diaminopimelate  (cytosol)
   Genes: dapE

5. LL-2,6-Diaminoheptanedioate 2-epimerase, EC 5.1.1.7
   LL-2,6-Diaminopimelate <=> meso-2,6-Diaminopimelate  (cytosol)
   Genes: dapF

6. UDP-N-acetylmuramoyl-L-alanyl-D-glutamate:(L)-meso-2,6-diaminoheptanedioate gamma-ligase (ADP-forming), EC 6.3.2.13
   ATP + meso-2,6-Diaminopimelate + UDP-N-acetylmuramoyl-L-alanyl-D-glutamate => ADP + Phosphate + H+ + UDP-N-acetylmuramoyl-L-alanyl-D-gamma-glutamyl-meso-2-6-diaminopimelate  (cytosol)
   Genes: RCAP_RS07335

7. UDP-N-acetylmuramoyl-L-alanyl-D-glutamyl-meso-2,6-diaminoheptanedioate:D-alanyl-D-alanine ligase(ADP-forming), EC 6.3.2.10, 6.3.2.15
   ATP + Ala-Ala + UDP-N-acetylmuramoyl-L-alanyl-D-gamma-glutamyl-meso-2-6-diaminopimelate => ADP + Phosphate + H+ + UDP-N-acetylmuramoyl-L-alanyl-D-glutamyl-6-carboxy-L-lysyl-D-alanyl- D-alanine  (cytosol)

8. meso-2,6-diaminoheptanedioate carboxy-lyase (L-lysine-forming), EC 4.1.1.20
   H+ + meso-2,6-Diaminopimelate => CO2 + L-Lysine  (cytosol)
   Genes: lysA

9. 2,3,4,5-Tetrahydrodipicolinate:NADP+ oxidoreductase, EC 1.3.1.26
   NADPH + H+ + Dihydrodipicolinate => NADP + tetrahydrodipicolinate  (cytosol)